One subsystem of B_producta (DriesClose/Validation-PaRMMoSaHN), a genome-scale metabolic model of an organism or community that the file does not name: 11 reactions and 11 genes.

reaction | equation | compartment | EC | gene rule | PMID
D-glucuronate aldose-ketose-isomerase | Glucuronate ⇌ D-Fructuronate | cytosol | 5.3.1.12 | OCPOBL_12740 | -
D-glucuronate aldose-ketose-isomerase | beta-D-Glucuronic acid ⇌ D-Fructuronate | cytosol | 5.3.1.12 | OCPOBL_12740 | -
D-altronate hydro-lyase (2-dehydro-3-deoxy-D-gluconate-forming) | D-Altronate → H2O + 2-keto-3-deoxygluconate | cytosol | 4.2.1.7 | OCPOBL_12765 or OCPOBL_18995 | -
ATP:2-dehydro-3-deoxy-D-gluconate 6-phosphotransferase | ATP + 2-keto-3-deoxygluconate → H+ + ADP + 2-Keto-3-deoxy-6-phosphogluconate | cytosol | 2.7.1.178, 2.7.1.45 | OCPOBL_02250 or OCPOBL_02255 | -
2-dehydro-3-deoxy-D-gluconate-6-phosphate D-glyceraldehyde-3-phosphate-lyase | 2-Keto-3-deoxy-6-phosphogluconate ⇌ Pyruvate + Glyceraldehyde3-phosphate | cytosol | 4.1.2.55, 4.1.2.14 | OCPOBL_02245 | -
2-dehydro-3-deoxy-D-galactonate-6-phosphate D-glyceraldehyde-3-phosphate-lyase (pyruvate-forming) | 2-Dehydro-3-deoxy-D-galactonate 6-phosphate ⇌ Pyruvate + Glyceraldehyde3-phosphate | cytosol | 4.1.2.55, 4.1.2.14 | OCPOBL_02245 | -
D-4-Hydroxy-2-oxoglutarate glyoxylate-lyase | (2R)-2-hydroxy-4-oxopentanedioate ⇌ Pyruvate + Glyoxalate | cytosol | 4.1.1.112, 4.1.1.3, 7.2.4.2 | (OCPOBL_02505 or OCPOBL_06165 or OCPOBL_20970) and OCPOBL_06160 | -
ATP:2-dehydro-3-deoxy-D-gluconate 6-phosphotransferase | ATP + 2-keto-3-deoxygluconate → H+ + ADP + 2-Dehydro-3-deoxy-D-galactonate 6-phosphate | cytosol | 2.7.1.178, 2.7.1.45 | OCPOBL_02250 or OCPOBL_02255 | -
D-Galacturonate aldose-ketose-isomerase | D-Galacturonate ⇌ D-Tagaturonate | cytosol | 5.3.1.12 | OCPOBL_12740 | -
D-Altronate:NAD+ 3-oxidoreductase | NAD + D-Altronate ⇌ H+ + NADH + D-Tagaturonate | cytosol | 1.1.1.58 | OCPOBL_12770 | -
D-Galacturonate aldose-ketose-isomerase | galacturonate ⇌ D-Tagaturonate | cytosol | 5.3.1.12 | OCPOBL_12740 | -

Genes: OCPOBL_02245, OCPOBL_12740, OCPOBL_12765, OCPOBL_18995, OCPOBL_02250, OCPOBL_02255, OCPOBL_12770, OCPOBL_02505, OCPOBL_06165, OCPOBL_20970, OCPOBL_06160

Subsystem: D-galacturonate degradation I